GABA metabolism in an organism or community that the file does not name
Subsystem of Model Exported from COBRA Toolbox (CarolinSchulte/bacteroid-metabolism), a genome-scale metabolic model of an organism or community that the file does not name. It holds 3 reactions and 6 genes.

- 2-Oxoglutarate + GABA ⇌ L-Glutamate + 4-Oxobutanoate in the cytosol_0. GABA-oxoglutarate aminotransferase (EC 2.6.1.19), encoded by RL_RS00545. Actvity of GabT highly elevated in nodules compared to free-living bacteria according to Prell et al. 2009b; GabT detected in bacteroid proteome, gene 5-fold up-regulated
- H2O + NAD + 4-Oxobutanoate → NADH + Succinate + 2 H+ in the cytosol_0. succinate semialdehyde dehydrogenase (EC 1.2.1.16), encoded by RL_RS28045 or RL_RS00540 or RL_RS28660. GabD2 detected in bacteroid proteome; actvity of GabD highly elevated in nodules compared to free-living bacteria according to Prell et al. 2009b; insertions in GabD1 deterimental for bacteroids according to Wheatley et al. 2020
- Pyruvate + GABA → L-Alanine + 4-Oxobutanoate in the cytosol_0. omega amino acid-pyruvate aminotransferase (EC 2.6.1.96), encoded by RL_RS35010 or RL_RS18215. Actvity of OpaA highly elevated in nodules compared to free-living bacteria according to Prell et al. 2009b; OptB detected in bacteroid proteome

Genes: RL_RS28045, RL_RS00540, RL_RS28660, RL_RS00545, RL_RS35010, RL_RS18215